Allantoin degradation in Pseudomonas aeruginosa PAO1
Subsystem of genome-scale metabolic model for Pseudomonas aeruginosa PAO1 (medeirosfilho1/Integration-paeruginosa), a genome-scale metabolic model of Pseudomonas aeruginosa PAO1. It holds 4 reactions and 3 genes.

- H2O + (S)-Allantoin → H+ + Allantoate in the cytosol. Allantoin amidohydrolase (EC 3.5.2.5), encoded by PA1517. PROTEIN_ASSOCIATION: PA1517
PROTEIN_CLASS: 3.5.2.5
SOURCE: iMO1056
DGR: -8.49
DGR_ERROR: 1.53
KEGG: R02424|R02425
METACYC: null
BIGG: ALLTN|ALLTNr|DAL1
IMO1056: ALLTN
KEGG_PATHWAY: null
METACYC_PATHWAY: null
MODELSEED_PATHWAY: Scenario:Allantoin Utilization/Glyoxylate to Glycerate3P;Scenario:Allantoin Utilization/Allantoin to Glyoxylate
REFERENCES: null
- H2O + Allantoate ⇌ Urea + Ureidoglycolate in the cytosol. Allantoate amidinohydrolase (EC 3.5.3.4), encoded by alc [PA1515]. PROTEIN_ASSOCIATION: Alc
PROTEIN_CLASS: 3.5.3.4
SOURCE: iMO1056|Opt208964
DGR: 10.95
DGR_ERROR: 1.19
KEGG: R02422
METACYC: ALLANTOICASE-RXN.c
BIGG: ALLTAH|ALLTAHr|DAL2
IMO1056: ALLTAH
KEGG_PATHWAY: Purine metabolism
METACYC_PATHWAY: ALLANTOINDEG-PWY|AMINE-DEG|AROMATIC-COMPOUNDS-DEGRADATION|Allantoin-degradation|Degradation|P165-PWY|PWY-5694|PWY-5697|URDEGR-PWY|Urate-Degradation
MODELSEED_PATHWAY: Scenario:Allantoin Utilization/Glyoxylate to Glycerate3P;Scenario:Allantoin Utilization/Allantoin to Glyoxylate
REFERENCES: null
- H2O + 2 H+ + Ureidoglycolate → CO2 + 2 NH3 + Glyoxalate in the cytosol. Ureidoglycolate amidohydrolase (decarboxylating) (EC 3.5.1.116, 3.5.3.19), encoded by PA1514. PROTEIN_ASSOCIATION: PA1514
PROTEIN_CLASS: 3.5.1.116
SOURCE: iMO1056|Opt208964
DGR: -1.51
DGR_ERROR: 1.58
KEGG: R00469
METACYC: UREIDOGLYCOLATE-HYDROLASE-RXN.c
BIGG: DAL3
IMO1056: UGLYCH
KEGG_PATHWAY: Purine metabolism
METACYC_PATHWAY: AMINE-DEG|Allantoin-degradation|Degradation|PWY-5692|URDEGR-PWY
MODELSEED_PATHWAY: Scenario:Allantoin Utilization/Glyoxylate to Glycerate3P;Scenario:Allantoin Utilization/Allantoin to Glyoxylate
REFERENCES: null
- H2O + (R)-Allantoin → H+ + Allantoate in the cytosol. (R)-Allantoin amidohydrolase, encoded by PA1517. PROTEIN_ASSOCIATION: PA1517
PROTEIN_CLASS: 3.5.2.5
SOURCE: Curation
DGR: null
DGR_ERROR: null
KEGG: R02424
METACYC: null
BIGG: null
IMO1056: null
KEGG_PATHWAY: null
METACYC_PATHWAY: null
MODELSEED_PATHWAY: null
REFERENCES: null